One subsystem of 1896978.0 (lanl/friendlyNets), a genome-scale metabolic model of Clostridium sp. 26_22: 5 reactions and 5 genes.
The model file names no subsystems; reactions are grouped by the subsystem or pathway that their identifiers have in BiGG, VMH, KEGG or MetaCyc, so a group may be only a fragment of its pathway.

reaction | equation | compartment | EC | gene rule | PMID
dTTP:alpha-D-glucose-1-phosphate thymidylyltransferase | Glucose-1-phosphate + TTP => PPi + dTDPglucose | cytosol | 2.7.7.24 | OKZ73841.1 | -
dTDPglucose 4,6-hydro-lyase | dTDPglucose => H2O + dTDP-4-oxo-6-deoxy-D-glucose | cytosol | 4.2.1.46 | OKZ73843.1 | -
dTDP-4-dehydro-6-deoxy-D-glucose 3,5-epimerase | dTDP-4-oxo-6-deoxy-D-glucose <=> dTDP-4-oxo-L-rhamnose | cytosol | 5.1.3.13 | OKZ73842.1 | -
dTDP-6-deoxy-L-mannose:NADP+ 4-oxidoreductase | dTDP-rhamnose + NADP <=> NADPH + H+ + dTDP-4-oxo-L-rhamnose | cytosol | 1.1.1.133 | OKZ73840.1 | -
ATP:D-glucose 6-phosphotransferase | ATP + D-Glucose => ADP + H+ + D-glucose-6-phosphate | cytosol | 2.7.1.1, 2.7.1.2 | OKZ75162.1 | -

Subsystem: Streptomycin biosynthesis